One subsystem of iECD_1391 (pascalaldo/bigg_models_data), a genome-scale metabolic model of an organism or community that the file does not name: 14 reactions and 13 genes.
The model file names no subsystems; reactions are grouped by the subsystem or pathway that their identifiers have in BiGG, VMH, KEGG or MetaCyc, so a group may be only a fragment of its pathway.

- S-Adenosyl-L-homocysteine + H2O => Adenine + S-Ribosyl-L-homocysteine in the cytosol. S-adenosylhomocysteine nucleosidase (EC 3.2.2.9), encoded by ECD_00158.
- S-Ribosyl-L-homocysteine => 4,5-dihydroxy-2,3-pentanedione + L-Homocysteine in the cytosol. S-ribosylhomocysteine cleavage enzyme (EC 4.4.1.21), encoded by ECD_02542.
- 4,5-dihydroxy-2,3-pentanedione => (2R,4S)-2-methyl-2,4-dihydroxydihydrofuran-3-one in the cytosol. 4,5-dihydroxy-2,3-pentanedione cyclization (spontaneous), spontaneous (no gene).
- H2O + (2R,4S)-2-methyl-2,4-dihydroxydihydrofuran-3-one => (2R,4S)-2-methyl-2,3,3,4-tetrahydroxytetrahydrofuran in the cytosol. (2R,4S)-2-methyl-2,3,3,4-tetrahydroxytetrahydrofuran synthesis (spontaneous), spontaneous (no gene).
- 4,5-dihydroxy-2,3-pentanedione => H2O + 4-hydroxy-5-methyl-3-2H-furanone in the cytosol. 4 5 dihydroxy 2 3 pentanedione cyclization spontaneous, spontaneous (no gene).
- 5-Methyltetrahydrofolate + L-Homocysteine => H+ + L-Methionine + 5,6,7,8-Tetrahydrofolate in the cytosol. methionine synthase (EC 2.1.1.13), encoded by ECD_03891 or ECD_03708.
- ATP + H2O + L-Methionine => S-Adenosyl-L-methionine + Phosphate + Diphosphate in the cytosol. methionine adenosyltransferase (EC 2.5.1.6), encoded by ECD_02772.
- Hydrogen peroxide + L-Methionine => H2O + L-Methionine Sulfoxide in the cytosol. methionine oxidation (spontaneous), spontaneous (no gene).
- L-Methionine Sulfoxide + Reduced thioredoxin => H2O + L-Methionine + Oxidized thioredoxin in the cytosol. L-methionine-S-oxide reductase (EC 1.8.4.13, 1.8.4.14), encoded by (ECD_04090 and ECD_02476) or (ECD_04090 and ECD_03659).
- Hydrogen peroxide + L-Methionine => H2O + L-methionine-R-sulfoxide in the cytosol. methionine oxidation 2 (spontaneous), spontaneous (no gene).
- L-methionine-R-sulfoxide + Reduced thioredoxin => H2O + L-Methionine + Oxidized thioredoxin in the cytosol. L-methionine-R-sulfoxide reductase (EC 1.8.4.14), encoded by (ECD_01747 and ECD_02476) or (ECD_01747 and ECD_03659).
- L-Homoserine + Succinyl-CoA => CoA + O-Succinyl-L-homoserine in the cytosol. homoserine O-succinyltransferase (EC 2.3.1.46), encoded by ECD_03885.
- L-Cysteine + O-Succinyl-L-homoserine => L-Cystathionine + H+ + Succinate in the cytosol. O-succinylhomoserine lyase (L-cysteine) (EC 2.5.1.48), encoded by ECD_03825.
- L-Cystathionine + H2O => L-Homocysteine + Ammonium + Pyruvate in the cytosol. cystathionine b-lyase (EC 4.4.1.8), encoded by ECD_01591 or ECD_02881.

Subsystem: Methionine Metabolism